# Cardiolipin Biosynthesis CL(16:0/i-17:0/22:0/a-25:0) (SMP0283135)

Organism: Mus musculus
Category: Metabolite Pathway / Metabolic

## Summary
Cardiolipin (CL) is an important component of the inner mitochondrial membrane where it constitutes about 20% of the total lipid composition. It is essential for the optimal function of numerous enzymes that are involved in mitochondrial energy metabolism (Wikipedia). Cardiolipin biosynthesis occurs mainly in the mitochondria, but there also exists an alternative synthesis route for CDP-diacylglycerol that takes place in the endoplasmic reticulum. This second route may supplement this pathway. All membrane-localized enzymes are coloured dark green in the image. First, dihydroxyacetone phosphate (or glycerone phosphate) from glycolysis is used by the cytosolic enzyme glycerol-3-phosphate dehydrogenase [NAD(+)] to synthesize sn-glycerol 3-phosphate. Second, the mitochondrial outer membrane enzyme glycerol-3-phosphate acyltransferase esterifies an acyl-group to the sn-1 position of sn-glycerol 3-phosphate to form 1-acyl-sn-glycerol 3-phosphate (lysophosphatidic acid or LPA). Third, the enzyme 1-acyl-sn-glycerol-3-phosphate acyltransferase converts LPA into phosphatidic acid (PA or 1,2-diacyl-sn-glycerol 3-phosphate) by esterifying an acyl-group to the sn-2 position of the glycerol backbone. PA is then transferred to the inner mitochondrial membrane to continue cardiolipin synthesis. Fourth, magnesium-dependent phosphatidate cytidylyltransferase catalyzes the conversion of PA into CDP-diacylglycerol. Fifth, CDP-diacylglycerol--glycerol-3-phosphate 3-phosphatidyltransferase synthesizes phosphatidylglycerophosphate (PGP). Sixth, phosphatidylglycerophosphatase and protein-tyrosine phosphatase dephosphorylates PGP to form phosphatidylglycerol (PG). Last, cardiolipin synthase catalyzes the synthesis of cardiolipin by transferring a phosphatidyl group from a second CDP-diacylglycerol to PG. It requires a divalent metal cation cofactor.

## References
PMID 3027100, PMID 3755721, PMID 3015943, PMID 1721057, PMID 16682971, PMID 16141072